One subsystem of Model Exported from COBRA Toolbox (emilpaulitz/PCM), a genome-scale metabolic model of an organism or community that the file does not name: 20 reactions and 3 genes.

1. ATP:dTDP phosphotransferase, EC 2.7.4.6
   Adenosine 5-triphosphate + H+, proton + dTDP + 0.0486281 prot_O49203 -> Adenosine 5-diphosphate + dTTP  (chloroplast)
   Genes: At4g11010

2. ATP:dTDP phosphotransferase (reversible), EC 2.7.4.6
   Adenosine 5-diphosphate + dTTP + 0.00342846 prot_O49203 -> Adenosine 5-triphosphate + H+, proton + dTDP  (chloroplast)
   Genes: At4g11010

3. ATP:dTDP phosphotransferase, EC 2.7.4.6
   Adenosine 5-triphosphate + H+, proton + dTDP + 0.0487018 prot_Q8LAH8 -> Adenosine 5-diphosphate + dTTP  (chloroplast)
   Genes: At4g23900

4. ATP:dTDP phosphotransferase (reversible), EC 2.7.4.6
   Adenosine 5-diphosphate + dTTP + 0.00343365 prot_Q8LAH8 -> Adenosine 5-triphosphate + H+, proton + dTDP  (chloroplast)
   Genes: At4g23900

5. ATP:dTDP phosphotransferase, EC 2.7.4.6
   Adenosine 5-triphosphate + H+, proton + dTDP + 0.0482804 prot_O64903 -> Adenosine 5-diphosphate + dTTP  (chloroplast)
   Genes: At5g63310

6. ATP:dTDP phosphotransferase (reversible), EC 2.7.4.6
   Adenosine 5-diphosphate + dTTP + 0.00340394 prot_O64903 -> Adenosine 5-triphosphate + H+, proton + dTDP  (chloroplast)
   Genes: At5g63310

7. ATP:dTMP phosphotransferase, EC 2.7.4.12, 2.7.4.9
   Adenosine 5-triphosphate + H+, proton + dTMP + 0.447505 prot_standard -> Adenosine 5-diphosphate + dTDP  (chloroplast)
   Note: Imported from aragem model, gpr from Uniprot

8. ATP:dCDP phosphotransferase (reversible), EC 2.7.4.6
   Adenosine 5-diphosphate + dCTP + 0.00342846 prot_O49203 -> Adenosine 5-triphosphate + H+, proton + dCDP  (chloroplast)
   Genes: At4g11010

9. ATP:dCDP phosphotransferase, EC 2.7.4.6
   Adenosine 5-triphosphate + H+, proton + dCDP + 0.0674371 prot_O49203 -> Adenosine 5-diphosphate + dCTP  (chloroplast)
   Genes: At4g11010

10. ATP:dCDP phosphotransferase (reversible), EC 2.7.4.6
   Adenosine 5-diphosphate + dCTP + 0.00343365 prot_Q8LAH8 -> Adenosine 5-triphosphate + H+, proton + dCDP  (chloroplast)
   Genes: At4g23900

11. ATP:dCDP phosphotransferase, EC 2.7.4.6
   Adenosine 5-triphosphate + H+, proton + dCDP + 0.0675393 prot_Q8LAH8 -> Adenosine 5-diphosphate + dCTP  (chloroplast)
   Genes: At4g23900

12. ATP:dCDP phosphotransferase (reversible), EC 2.7.4.6
   Adenosine 5-diphosphate + dCTP + 0.00340394 prot_O64903 -> Adenosine 5-triphosphate + H+, proton + dCDP  (chloroplast)
   Genes: At5g63310

13. ATP:dCDP phosphotransferase, EC 2.7.4.6
   Adenosine 5-triphosphate + H+, proton + dCDP + 0.0669549 prot_O64903 -> Adenosine 5-diphosphate + dCTP  (chloroplast)
   Genes: At5g63310

14. ATP:dUDP phosphotransferase (reversible), EC 2.7.4.6
   Adenosine 5-diphosphate + dUTP + 0.00342846 prot_O49203 -> Adenosine 5-triphosphate + dUDP  (chloroplast)
   Genes: At4g11010

15. ATP:dUDP phosphotransferase, EC 2.7.4.6
   Adenosine 5-triphosphate + dUDP + 0.00342846 prot_O49203 -> Adenosine 5-diphosphate + dUTP  (chloroplast)
   Genes: At4g11010

16. ATP:dUDP phosphotransferase (reversible), EC 2.7.4.6
   Adenosine 5-diphosphate + dUTP + 0.00343365 prot_Q8LAH8 -> Adenosine 5-triphosphate + dUDP  (chloroplast)
   Genes: At4g23900

17. ATP:dUDP phosphotransferase, EC 2.7.4.6
   Adenosine 5-triphosphate + dUDP + 0.00343365 prot_Q8LAH8 -> Adenosine 5-diphosphate + dUTP  (chloroplast)
   Genes: At4g23900

18. ATP:dUDP phosphotransferase (reversible), EC 2.7.4.6
   Adenosine 5-diphosphate + dUTP + 0.00340394 prot_O64903 -> Adenosine 5-triphosphate + dUDP  (chloroplast)
   Genes: At5g63310

19. ATP:dUDP phosphotransferase, EC 2.7.4.6
   Adenosine 5-triphosphate + dUDP + 0.00340394 prot_O64903 -> Adenosine 5-diphosphate + dUTP  (chloroplast)
   Genes: At5g63310

20. dUTP nucleotidohydrolase, EC 3.6.1.23
   H2O, water + H+, proton + dUTP + 0.447505 prot_standard -> Diphosphate, Pyrophosphate + dUMP  (chloroplast)
   Note: Evidence and GPR from Uniprot or BRENDA

Genes: At4g11010, At4g23900, At5g63310

Subsystem: MetaCyc:pyrimidine deoxyribonucleotides de novo biosynthesis I